Biosynthesis of siderophore group nonribosomal peptides in Burkholderia gladioli (strain BSR3)
Subsystem of Path2Models BMID000000140602, a genome-scale metabolic model of Burkholderia gladioli (strain BSR3). It holds 3 reactions and 2 genes.
The model assigns no subsystems; reactions are grouped by the KEGG pathway of their KEGG reaction, so a group may be only a fragment of its pathway. Arrows are two-way because the pipeline did not curate directions.

1. chorismate hydroxymutase, EC 5.4.4.2, 5.4.99.6
   chorismate(2-) <-> isochorismate(2-)  (intracellular)
   KEGG R01717

2. Isochorismate pyruvate-hydrolase, EC 3.3.2.1
   H2O + isochorismate(2-) <-> 2,3-dihydroxy-2,3-dihydrobenzoate + pyruvate  (intracellular)
   Genes: MetaCyc_GHSQ_5029_MONOMER or MetaCyc_GHSQ_2715_MONOMER
   KEGG R03037

3. 2,3-dihydro-2,3-dihydroxybenzoate:NAD+ oxidoreductase, EC 1.3.1.28
   H(+) + NADH(2-) + 2,3-dihydroxybenzoate <-> 2,3-dihydroxy-2,3-dihydrobenzoate + NAD(+)  (intracellular)
   KEGG R01505